Fructose and mannose metabolism in Homo sapiens
Subsystem of blankName (saracardoso/Metabolic_Models), a genome-scale metabolic model of Homo sapiens. It holds 17 reactions and 27 genes.

- ATP + glyceraldehyde => ADP + GAP + H+ in the cytosol. MAR00454 (EC 2.7.1.28), no gene assigned. PMID 12125098. Closed in the default model.
- D-glucitol + NAD+ => fructose + H+ + NADH in the cytosol. MAR04315 (EC 1.1.1.14), encoded by SORD. Closed in the default model.
- ATP + fructose => ADP + fructose-6-phosphate + H+ in the cytosol. MAR04319 (EC 2.7.1.1), encoded by HKDC1 or HK1 or HK2 or HK3. PMID 16906315, 7061426, 7150652, 8717435. Closed in the default model.
- ATP + fructose-6-phosphate => ADP + fructose-2,6-bisphosphate + H+ in the cytosol. MAR04297 (EC 2.7.1.105), encoded by PFKFB4 or PFKFB2 or PFKFB1 or PFKFB3. PMID 7506254, 7688733. Closed in the default model.
- fructose-2,6-bisphosphate + H2O => fructose-6-phosphate + Pi in the cytosol. MAR04706 (EC 3.1.3.46, 3.1.3.11), encoded by TIGAR or DLX4 or PFKFB4 or PFKFB2 or PFKFB1 or PFKFB3. PMID 11245921, 12379646, 15170386, 15581487, 16316985, 2837207. Closed in the default model.
- fructose-6-phosphate <=> mannose-6-phosphate in the cytosol. MAR04383 (EC 5.3.1.8), encoded by MPI. PMID 10571009, 12231825, 15033941, 2085314, 7702210, 8381960.
- mannose-6-phosphate => mannose-1-phosphate in the cytosol. MAR04385 (EC 5.4.2.8), encoded by POLR3H or PMM1 or PMM2. PMID 10593562, 12889654, 15361947.
- GDP + H+ + mannose-1-phosphate => GDP-mannose + Pi in the cytosol. MAR04386 (EC 2.7.7.22, 2.7.7.13), encoded by GMPPA or RNF123 or GMPPB or AMIGO3. PMID 13876695.
- GDP-mannose => GDP-4-dehydro-6-deoxy-D-mannose + H2O in the cytosol. MAR04399 (EC 4.2.1.47), encoded by GMDS. PMID 9893952.
- GDP-4-dehydro-6-deoxy-D-mannose + H+ + NADH => GDP-L-fucose + NAD+ in the cytosol. MAR04400 (EC 1.1.1.271), encoded by GFUS. PMID 10410995, 2428310, 9603974.
- GDP-L-fucose + PPi <=> GTP + H+ + L-fucose-1-phosphate in the cytosol. MAR04401 (EC 2.7.7.30), encoded by TNNI3K or FPGT or FPGT-TNNI3K. PMID 5646162, 6251080.
- 6-deoxy-L-galactose + ATP <=> ADP + H+ + L-fucose-1-phosphate in the cytosol. MAR04402 (EC 2.7.1.52), encoded by FCSK. PMID 12056818, 12413479.
- GDP-4-dehydro-6-deoxy-D-mannose + H+ + NADPH => GDP-L-fucose + NADP+ in the cytosol. MAR08768 (EC 1.1.1.271), encoded by GFUS.
- GTP + H+ + mannose-1-phosphate => GDP-mannose + PPi in the cytosol. MAR04387 (EC 2.7.7.13), encoded by GMPPA or GMPPB or AMIGO3. PMID 10025667, 8549746, 9451026. Closed in the default model.
- D-glucitol + NADP+ => glucose + H+ + NADPH in the cytosol. MAR04316 (EC 1.1.1.21), encoded by AKR1B1 or AKR1B10. Closed in the default model.
- D-glucitol + NAD+ <=> glucose + H+ + NADH in the cytosol. Aldehyde Reductase (EC 1.1.1.21), no gene assigned. PMID 9537432.
- ATP + mannose => ADP + H+ + mannose-6-phosphate in the cytosol. MAR04490 (EC 2.7.1.1), encoded by HKDC1 or HK1 or HK2 or HK3. PMID 16906315, 7061426, 7150652, 8717435. Closed in the default model.